Tyrosine metabolism in Saccharomyces cerevisiae S288C
Subsystem of Model Exported from COBRA Toolbox (hongzhonglu/yeast_GEM_multi_omics_analysis), a genome-scale metabolic model of Saccharomyces cerevisiae S288C. It holds 10 reactions and 7 genes.

1. aldehyde dehydrogenase (tryptophol, NAD) (r_0186)
   H+ + indol-3-ylacetaldehyde + NADH → NAD + tryptophol  (cytoplasm)
   Genes: ADH5 [YBR145W] or SFA1 [YDL168W] or ADH1 [YOL086C]

2. aldehyde dehydrogenase (tryptophol, NAD) (r_0187)
   H+ + indol-3-ylacetaldehyde + NADH → NAD + tryptophol  (cytoplasm)
   Genes: ADH4 [YGL256W] or ADH3 [YMR083W]

3. formaldehyde dehydrogenase (r_0443)
   formaldehyde + glutathione + NAD → H+ + NADH + S-formylglutathione  (cytoplasm)
   Genes: SFA1 [YDL168W]

4. tyrosine transaminase (r_1063)
   3-(4-hydroxyphenyl)pyruvate + L-glutamate ⇌ 2-oxoglutarate + L-tyrosine  (cytoplasm)
   Genes: ARO8 [YGL202W]

5. tyrosine transaminase (r_1065)
   3-(4-hydroxyphenyl)pyruvate + L-glutamate → 2-oxoglutarate + L-tyrosine  (cytoplasm)
   Genes: AAT2 [YLR027C]

6. acid phosphatase / phosphotransferase (r_4368)
   H2O + O(4)-phospho-L-tyrosine → L-tyrosine + phosphate  (cytoplasm)

7. 4-Hydroxyphenylpyruvate:oxygen oxidoreductase (hydroxylating,decarboxylating) (r_4485)
   3-(4-hydroxyphenyl)pyruvate + oxygen → CO2 + homogentisate  (cytoplasm)

8. Homogentisate:oxygen 1,2-oxidoreductase (decyclizing) (r_4486)
   oxygen + homogentisate → H+ + 4-maleylacetoacetate  (cytoplasm)

9. 4-Maleylacetoacetate cis-trans-isomerase (r_4487)
   4-maleylacetoacetate → 4-fumarylacetoacetate  (cytoplasm)

10. 4-fumarylacetoacetate fumarylhydrolase (r_4488)
   H2O + 4-fumarylacetoacetate → fumarate + H+ + acetoacetate  (cytoplasm)